# De Novo Triacylglycerol Biosynthesis TG(20:2(11Z,14Z)/16:1(9Z)/22:4(7Z,10Z,13Z,16Z)) (SMP0160214, PW161883)

Organism: Bos taurus
Category: Metabolite Pathway / Metabolic
Propagated by homology from SMP0034564

## Summary
A triglyceride (TG, triacylglycerol, TAG, or triacylglyceride) is an ester derived from glycerol and three fatty acids. Triglycerides are the main constituents of body fat in humans and other animals, as well as vegetable fat. They are also present in the blood to enable the bidirectional transference of adipose fat and blood glucose from the liver, and are a major component of human skin oils. (Wikipedia) De novo biosynthesis of triglycerides is also known as the phosphatidic acid pathway, and it is mainly associated with the liver and adipose tissue. All membrane-localized enzymes are coloured dark green in the image. First, dihydroxyacetone phosphate (or glycerone phosphate) from glycolysis is used by the cytosolic enzyme glycerol-3-phosphate dehydrogenase [NAD(+)] to synthesize sn-glycerol 3-phosphate. Second, the mitochondrial outer membrane enzyme glycerol-3-phosphate acyltransferase esterifies an acyl-group to the sn-1 position of sn-glycerol 3-phosphate to form 1-acyl-sn-glycerol 3-phosphate (lysophosphatidic acid or LPA). The next three steps are localized to the endoplasmic reticulum membrane. The enzyme 1-acyl-sn-glycerol-3-phosphate acyltransferase converts LPA into phosphatidic acid (1,2-diacyl-sn-glycerol 3-phosphate) by esterifying an acyl-group to the sn-2 position of the glycerol backbone. Next, magnesium-dependent phosphatidate phosphatase catalyzes the conversion of phosphatidic acid into diacylglycerol. Last, the enzyme diacylglycerol O-acyltransferase synthesizes triacylglycerol from diacylglycerol and a fatty acyl-CoA.

## Proteins
Glycerol-3-phosphate dehydrogenase [NAD(+)], cytoplasmic (GPD1, Q5EA88)

## Metabolites
Adrenoyl-CoA; Coenzyme A; DG(20:2(11Z,14Z)/16:1(9Z)/0:0); Dihydroxyacetone phosphate; Eicosadienoyl-CoA; Glycerol 3-phosphate; Hydrogen Ion; LysoPA(20:2(11Z,14Z)/0:0); NAD; NADH; PA(20:2(11Z,14Z)/16:1(9Z)); Palmitoleyl-CoA; Phosphate; TG(20:2(11Z,14Z)/16:1(9Z)/22:4(7Z,10Z,13Z,16Z)); Water

## Reactions among these elements
1. Dihydroxyacetone phosphate + NADH => Glycerol 3-phosphate + NAD; catalyst: Glycerol-3-phosphate dehydrogenase [NAD(+)], cytoplasmic (GPD1)
2. Eicosadienoyl-CoA + Glycerol 3-phosphate => Coenzyme A + LysoPA(20:2(11Z,14Z)/0:0); catalyst: Glycerol-3-phosphate acyltransferase (GNPAT)
3. LysoPA(20:2(11Z,14Z)/0:0) + Palmitoleyl-CoA => Coenzyme A + PA(20:2(11Z,14Z)/16:1(9Z)); catalyst: 1-Acyl-sn-glycerol-3-phosphate acyltransferase
4. PA(20:2(11Z,14Z)/16:1(9Z)) + Water => DG(20:2(11Z,14Z)/16:1(9Z)/0:0) + Phosphate; catalyst: Phosphatidate phosphatase
5. DG(20:2(11Z,14Z)/16:1(9Z)/0:0) + Adrenoyl-CoA => TG(20:2(11Z,14Z)/16:1(9Z)/22:4(7Z,10Z,13Z,16Z)) + Coenzyme A; catalyst: Diacylglycerol O-acyltransferase

## References
PMID 16305752, PMID 16276094, PMID 11860120, PMID 19393038, PMID 11827942, PMID 12077321